Alistipes putredinis DSM 17216 (cgj-tang/MAMBO_MCMC_run): Citric Acid Cycle
Organism: Alistipes putredinis DSM 17216
8 reactions and 7 genes.
The model file names no subsystems; reactions are grouped by the subsystem or pathway that their identifiers have in BiGG, VMH, KEGG or MetaCyc, so a group may be only a fragment of its pathway.

reaction | equation | compartment | EC | gene rule | PMID
FRD2: fumarate reductase | Fumarate + Menaquinol 8 => Menaquinone 8 + Succinate | cytosol | 1.3.99.1 | (g.1522.peg.1786 and g.1522.peg.1834) or g.1522.peg.1834 | -
SUCDimq: succinate dehydrogenase (irreversible) (menaquinone8) | Menaquinone 8 + Succinate => Fumarate + Menaquinol 8 | cytosol | - | g.1522.peg.1934 and g.1522.peg.1834 and g.1522.peg.1786 | -
FRD3: fumarate reductase | 2-Demethylmenaquinol 8 + Fumarate => 2-Demethylmenaquinone 8 + Succinate | cytosol | 1.3.99.1 | (g.1522.peg.1786 and g.1522.peg.1834) or g.1522.peg.1834 | -
SUCD1: succinate dehydrogenase | FAD + Succinate <=> FADH2 + Fumarate | cytosol | 1.3.5.2 | g.1522.peg.1786 and Unknown and g.1522.peg.1834 | -
FUM: fumarase | Fumarate + H2O <=> (S)-malate(2-) | cytosol | 4.2.1.2 | g.1522.peg.634 | -
MDH: malate dehydrogenase | (S)-malate(2-) + NAD+ <=> H+ + NADH + Oxaloacetate | cytosol | 1.1.1.37 | g.1522.peg.2174 | -
PPCKr: phosphoenolpyruvate carboxykinase | ATP + Oxaloacetate <=> ADP + CO2 + Phosphoenolpyruvate | cytosol | 4.1.1.49 | g.1522.peg.2055 | -
SUCOAS: succinyl-CoA synthetase (ADP-forming) | ATP + CoA + Succinate <=> ADP + phosphate + Succinyl-CoA | cytosol | 6.2.1.5 | - | -